CoA synthesis in Olsenella sp SIT9
Subsystem of AGORA2 Olsenella sp SIT9, a genome-scale metabolic model of Olsenella sp SIT9, version 2.01. It holds 9 reactions and 7 genes.
Reactions are grouped by the subsystem they have in other AGORA2 strains.

- apoprotein + CoA -> acyl carrier protein + H+ + adenosine 3,5-bismonophosphate(4-) in the cytoplasm. acyl-carrier protein synthase (EC 2.7.8.7), encoded by BN3001_RS06145.
- 2-Dehydropantoate + H+ + NADPH <-> NADP+ + (R)-Pantoate in the cytoplasm. 2 dehydropantoate 2 reductase (EC 1.1.1.169), encoded by BN3001_RS04215.
- ATP + (R)-Pantothenate -> D-4-Phosphopantothenate + ADP + H+ in the cytoplasm. Pantothenate Kinase (EC 2.7.1.33), encoded by BN3001_RS06105 or BN3001_RS06915.
- D-4-Phosphopantothenate + ATP + L-cysteine -> N-((R)-4-Phosphopantothenoyl)-L-cysteine + AMP + H+ + Diphosphate in the cytoplasm. Phosphopantothenate-Cysteine Ligase (EC 6.3.2.-, 6.3.2.5), encoded by BN3001_RS03255.
- N-((R)-4-Phosphopantothenoyl)-L-cysteine + H+ -> CO2 + Pantetheine 4-phosphate in the cytoplasm. Phosphopantothenoylcysteine Decarboxylase (EC 4.1.1.36), encoded by BN3001_RS03255.
- ATP + H+ + Pantetheine 4-phosphate -> Dephospho-CoA + Diphosphate in the cytoplasm. Phosphopantetheine Adenylyltransferase (Ec 2.7.7.3), encoded by BN3001_RS03890.
- ATP + Dephospho-CoA -> ADP + CoA + H+ in the cytoplasm. Dephospho Coenzyme A Kinase (EC 2.7.1.24), encoded by BN3001_RS00190.
- ATP + pantetheine <-> ADP + H+ + Pantetheine 4-phosphate in the cytoplasm. ATP:Pantothenate 4-Phosphotransferase (EC 2.7.1.33), encoded by BN3001_RS06105 or BN3001_RS06915.
- D-4-Phosphopantothenate + CTP + L-cysteine -> N-((R)-4-Phosphopantothenoyl)-L-cysteine + CMP + H+ + Diphosphate in the cytoplasm. (R)-4-Phosphopantothenate:L-Cysteine Ligase Ec:6.3.2.5, encoded by BN3001_RS03255.